One subsystem of AGORA2 Escherichia coli ED1a, a genome-scale metabolic model of Escherichia coli ED1a, version 2.01: 17 reactions and 33 genes.

reaction | equation | compartment | EC | gene rule | PMID
2-Hydroxybutyrate:NAD+ Oxidoreductase | 2-Hydroxybutyrate + NAD+ ⇌ 2-Oxobutanoate + H+ + NADH | cytosol | 1.1.1.27 | ECED1_RS21605 | -
2-Oxobutanoate formate lyase | 2-Oxobutanoate + CoA → Formate + Propanoyl-CoA | cytosol | 2.3.1.54 | (ECED1_RS03985 or ECED1_RS17480 or ECED1_RS19070 or ECED1_RS23480) or ECED1_RS19070 | -
2-Methylcitrate Synthase | H2O + Oxaloacetate + Propanoyl-CoA → 2-methylcitrate(3-) + CoA + H+ | cytosol | 2.3.3.5 | (WP_001285909.1 or ECED1_RS01820) or ECED1_RS23825 | -
2-methylcitrate dehydratase | 2-methylcitrate(3-) → (Z)-but-2-ene-1,2,3-tricarboxylate + H2O | cytosol | 4.2.1.79 | WP_001275898.1 or ECED1_RS01825 | -
2-methylisocitrate dehydratase | (Z)-but-2-ene-1,2,3-tricarboxylate + H2O → (2S,3R)-3-hydroxybutane-1,2,3-tricarboxylate | cytosol | 4.2.1.99 | - | -
methylisocitrate lyase | (2S,3R)-3-hydroxybutane-1,2,3-tricarboxylate ⇌ Pyruvate + Succinate | cytosol | 4.1.3.30 | ECED1_RS01815 or WP_000052208.1 | -
Malonyl CoA pyruvate carboxytransferase | Malonyl-CoA + Pyruvate ⇌ Acetyl-CoA + Oxaloacetate | cytosol | - | ECED1_RS25680 | -
S 2 Methyl 3 oxopropanoyl CoA pyruvate carboxyltransferase | (S)-methylmalonyl-CoA(5-) + Pyruvate ⇌ Oxaloacetate + Propanoyl-CoA | cytosol | - | ECED1_RS25680 | -
Propanoyl-CoA:acetyl-CoA C-acyltransferase | choloyl-CoA(4-) + Propanoyl-CoA ⇌ 3alpha,7alpha,12alpha-trihydroxy-24-oxo-5beta-cholestan-26-oyl-CoA(4-) + CoA | cytosol | - | ECED1_RS01845 or WP_001350624.1 | -
Phosphate acetyltransferase | phosphate + Propanoyl-CoA → CoA + Propanoyl phosphate | cytosol | 2.3.1.8 | WP_000584521.1 or WP_000086709.1 or ECED1_RS14000 | -
Propionate kinase | ADP + Propanoyl phosphate ⇌ ATP + Propionate | cytosol | 2.7.2.1 | (ECED1_RS13995 or WP_000095707.1 or ECED1_RS19075 or ECED1_RS17450) or (ECED1_RS19075 or ECED1_RS17450) or (ECED1_RS17450 or ECED1_RS19075) | -
Acetate Coenzyme A Ligase (ADP-Forming) | ATP + CoA + Propionate → ADP + phosphate + Propanoyl-CoA | cytosol | 6.2.1.13 | (WP_000010309.1 or ECED1_RS01830) and (ECED1_RS24195 or WP_000078223.1) | -
Acetyl Coenzyme A Synthase (Propionate) | ATP + CoA + Propionate → AMP + Propanoyl-CoA + Diphosphate | cytosol | 6.2.1.17 | WP_000010309.1 or ECED1_RS01830 | -
3-Hydroxypropionate Dehydrogenase | 3-hydroxypropionate + NAD+ ⇌ H+ + 3-oxopropanoate + NADH | cytosol | 1.1.1.59 | ECED1_RS08465 | -
3-Oxopropanoate:NADP+ oxidoreductase (decarboxylating, CoA-acetylating) | CoA + 3-oxopropanoate + NADP+ ⇌ H+ + Malonyl-CoA + NADPH | cytosol | - | WP_001289165.1 or WP_000799949.1 or ECED1_RS20690 | -
Acetoacetyl Coenzyme A:Acetate Coa-Transferase | Acetoacetate + ATP + CoA → Acetoacetyl-CoA + AMP + Diphosphate | cytosol | 6.2.1.16 | unknown gene and (WP_001295492.1 or ECED1_RS10170) | -
Methylmalonyl-CoA mutase | Succinyl-CoA ⇌ (R)-methylmalonyl-CoA(5-) | cytosol | 5.4.99.2 | ECED1_RS17070 | -

Subsystem: Propanoate metabolism